One subsystem of Path2Models BMID000000142145, a genome-scale metabolic model of Chlamydia trachomatis L2/434/Bu(i): 3 reactions and 1 gene.
The model assigns no subsystems; reactions are grouped by the KEGG pathway of their KEGG reaction, so a group may be only a fragment of its pathway. Arrows are two-way because the pipeline did not curate directions.

1. NADP+ 2'-phosphohydrolase, EC 3.1.3.-
   H2O + NADP(+) <=> NAD(+) + phosphate  (intracellular)
   KEGG R00118

2. NAD+ phosphohydrolase, EC 3.6.1.22, 3.6.1.9, 6.5.1.2
   H2O + NAD(+) <=> 2 H(+) + AMP + beta-nicotinamide D-ribonucleotide  (intracellular)
   KEGG R00103

3. Nicotinamide ribonucleotide phosphohydrolase, EC 3.1.3.5
   H2O + beta-nicotinamide D-ribonucleotide <=> beta-nicotinamide D-riboside + phosphate  (intracellular)
   Genes: MetaCyc_GJU4_229_MONOMER
   KEGG R02323

Subsystem: Nicotinate and nicotinamide metabolism